AGORA2 Streptococcus pneumoniae 6963 05: Tetrahydrobiopterin metabolism
Organism: Streptococcus pneumoniae 6963 05
3 reactions and 2 genes.

- 6,7-dihydrobiopterin + proton + Nicotinamide adenine dinucleotide - reduced -> Nicotinamide adenine dinucleotide + 5,6,7,8-tetrahydrobiopterin in the cytosol. 6, 7-Dihydropteridine Reductase (EC 1.5.1.34), encoded by SPAR124_RS06040. MetaNetX MNXR97436.
- GTP + Water -> 7,8-dihydroneopterin 3-triphosphate(4-) + Formate + proton in the cytosol. GTP Cyclohydrolase I (EC 3.5.4.16), encoded by 760865.3.282_1.peg. Rhea 17476; KEGG R00424; MetaNetX MNXR100453.
- 6,7-dihydrobiopterin + proton + Nicotinamide adenine dinucleotide phosphate - reduced -> Nicotinamide adenine dinucleotide phosphate + 5,6,7,8-tetrahydrobiopterin in the cytosol. NADPH:6, 7-Dihydropteridine Oxidoreductase Ec:1.5.1.34, encoded by SPAR124_RS06040. MetaNetX MNXR105334.

Genes: SPAR124_RS06040, 760865.3.282_1.peg